C5-Branched dibasic acid metabolism in an organism or community that the file does not name
Subsystem of Model Exported from COBRA Toolbox (emilpaulitz/PCM), a genome-scale metabolic model of an organism or community that the file does not name. It holds 5 reactions and 10 genes.

1. pyruvate:pyruvate acetaldehydetransferase (decarboxylating); (R00226), EC 2.2.1.6
   2 Pyruvate + H+, proton => CO2, carbon dioxide + 2-Acetolactate  (chloroplast)
   Genes: LOC110879910 or LOC110879918 or LOC110911321 or lcl_NC_035438.2_prot_XP_021984147.1_3583

2. (2R,3S)-3-methylmalate:NAD+ oxidoreductase (R00994), EC 1.1.1.85
   NADH + CO2, carbon dioxide + 2 H+, proton + 2-Oxobutanoate <=> NAD+ + D-erythro-3-Methylmalate  (chloroplast)
   Genes: LOC110865665 or LOC110915373 or lcl_NC_035448.2_prot_XP_022015748.1_1743

3. (R)-2-methylmalate hydro-lyase (2-methylmaleate-forming) (R03896), EC 4.2.1.35
   (R)-2-Methylmalate => H2O, water + 2-Methylmaleate  (chloroplast)
   Genes: lcl_NC_035433.2_prot_XP_021981988.1_3076 or lcl_NC_035446.2_prot_XP_022009139.1_1170 or lcl_NC_035446.2_prot_XP_022009140.1_1169
   Note: Evidence and GPR from Uniprot or BRENDA

4. 2-methylmaleate hydratase; (R03898), EC 4.2.1.35
   H2O, water + 2-Methylmaleate => D-erythro-3-Methylmalate  (chloroplast)
   Genes: lcl_NC_035433.2_prot_XP_021981988.1_3076 or lcl_NC_035446.2_prot_XP_022009139.1_1170 or lcl_NC_035446.2_prot_XP_022009140.1_1169
   Note: Evidence and GPR from Uniprot or BRENDA

5. rxn05109 (R07399), EC 2.3.3.21
   H2O, water + Pyruvate + [FA0705] CoA 2:0 [Acetyl coenzyme A] + H+, proton => CoA + (R)-2-Methylmalate  (chloroplast)
   Genes: unknown gene
   Note: Evidence and GPR from Uniprot or BRENDA